One subsystem of complete metabolite info (LewisLabUCSD/celegans_reconciliation), a genome-scale metabolic model of an organism or community that the file does not name: 36 reactions and 55 genes.

1. 2-acetyl-1-alkylglycerophosphocholine esterase, EC 3.1.1.47
   Carbonic acid [mitochondrion] + 5-amino-1-(5-phospho-D-ribosyl)imidazole [nucleus] <=> guln [cytosol] + Acetate [nucleus] + ak2gchol [nucleus]
   Genes: (paf-2) or (paf-1)
   Note: proteins: MONOMER909-790, W03G9.6

2. 2-acetyl-1-alkylglycerophosphocholine esterase, EC 3.1.1.47
   h_i [cytosol] + outerlps_BAC [extracellular space] <=> Guanine [mitochondrion] + Acetate [cytosol] + ak2lgchol [cytosol]
   Genes: (paf-2) or (paf-1)
   Note: proteins: MONOMER909-790, W03G9.6

3. sn-Glycerol-3-phosphate:NAD+ 2-oxidoreductase
   Dihydroxyacetone [nucleus] + Guanine [mitochondrion] + Nicotinate [extracellular space] <=> Glycerol [mitochondrion] + N4 Acetylaminobutanal [cytosol]
   Genes: gpdh-1

4. CDP-diacylglycerol:sn-glycerol-3-phosphate 3-phosphatidyltransferase
   Glycerol [mitochondrion] + CDPcholine C14H25N4O11P2 [cytosol] <=> Guanine [mitochondrion] + clpn_BAC [extracellular space] + peptido_BAC [extracellular space]
   Genes: pgs-1

5. CDPethanolamine:1,2-diacylglycerol ethanolaminephosphotransferase
   cdpdag [cytosol] + dag [mitochondrion] <=> Guanine [mitochondrion] + clpn_BAC [extracellular space] + Procollagen L-lysine [cytosol]
   Genes: F54D7.2 or cept-2

6. CDP-diacylglycerol:phosphatidylglycerol 3-phosphatidyltransferase
   peptido_BAC [cytosol] + CDPcholine C14H25N4O11P2 [cytosol] <=> Guanine [mitochondrion] + clpn_BAC [extracellular space] + clb [cytosol]
   Genes: crls-1

7. CDP-choline:1,2-diacyl-sn-glycerol cholinephosphotransferase
   CDP C9H12N3O11P2 [nucleus] + dag [mitochondrion] <=> Guanine [mitochondrion] + clpn_BAC [extracellular space] + Adenosine 3',5'-bisphosphate [mitochondrion]
   Genes: cept-2

8. CTP:choline-phosphate cytidylyltransferase
   3alpha,7alpha,12alpha-Trihydroxy-5beta-cholestanoyl-CoA(S) [cytosol] + Guanine [mitochondrion] + ctacp [extracellular space] <=> polypeptide [cytosol] + CDP C9H12N3O11P2 [nucleus]
   Genes: F28A10.10 or pcyt-1

9. CTP:ethanolamine-phosphate cytidylyltransferase
   Ethanolamine [cytosol] + Guanine [mitochondrion] + ctacp [extracellular space] <=> polypeptide [cytosol] + cdpdag [cytosol]
   Genes: C39D10.3 or Y37E3.11

10. CTP:phosphatidate cytidyltransferase
   Guanine [mitochondrion] + ctacp [extracellular space] + Orotidine 5'-phosphate [mitochondrion] <=> polypeptide [cytosol] + CDPcholine C14H25N4O11P2 [cytosol]
   Genes: cdgs-1

11. Phosphatidylethanolamine phosphatidohydrolase
   h_i [cytosol] + Procollagen L-lysine [cytosol] <=> Electron transfer flavoprotein reduced [mitochondrion] + Guanine [mitochondrion] + Orotidine 5'-phosphate [mitochondrion]
   Genes: pld-1 or (F09G2.8 or T05C3.6 or Y51A2D.13)

12. ATP:ethanolamine O-phosphotransferase
   Electron transfer flavoprotein reduced [mitochondrion] + L-Allo-threonine [cytosol] => Ethanolamine [cytosol] + Guanine [mitochondrion] + Adenosylcobalamin [nucleus]
   Genes: ckc-1 or (cka-1 or cka-2 or ckb-1 or ckb-2 or ckb-3)

13. S-Adenosyl-L-methionine:ethanolamine-phosphate N-methyltransferase
   Ethanolamine [cytosol] + amehl [extracellular space] => Guanine [mitochondrion] + ag3pc [cytosol] + mesald [cytosol]
   Genes: pmt-1

14. Phsophatidyl-L-serine carboxy-lyase
   Guanine [mitochondrion] + protSgerCmet [cytosol] => Carbon monoxide [extracellular space] + Procollagen L-lysine [cytosol]
   Genes: psd-1

15. Phosphatidylethanolamine 2-acylhydrolase
   h_i [cytosol] + Procollagen L-lysine [cytosol] => Guanine [mitochondrion] + rna_BAC [extracellular space] + acg3pe [cytosol]
   Genes: F47A4.5 or W07A8.2

16. 1-Acyl-sn-glycero-3-phosphoethanolamine aldehydohydrolase
   h_i [cytosol] + acg3pe [cytosol] => Guanine [mitochondrion] + RNA [cytosol] + Sn-Glycero-3-phosphocholine [nucleus]
   Genes: (ZK370.4 or C27A7.5) or (C27A7.5 or ath-1)

17. sn-Glycero-3-phosphoethanolamine glycerophosphohydrolase
   h_i [cytosol] + Sn-Glycero-3-phosphocholine [nucleus] => Electron transfer flavoprotein reduced [mitochondrion] + Glycerol [mitochondrion] + Guanine [mitochondrion]
   Genes: T12B3.3 or T22G5.1 or ZC155.4

18. sn-glycerol 3-phosphate:quinone oxidoreductase
   Glycerol [mitochondrion] + Pyridoxine [mitochondrion] => Dihydroxyacetone [nucleus] + Ubiquinol-8 [mitochondrion]
   Genes: T25G3.4 or Y50E8A.6

19. Acyl-CoA:glycerone-phosphate O-acyltransferase
   Dihydroxyacetone [nucleus] + Rtotal3coa c [cytosol] => adhap [cytosol] + CO2 [nucleus]
   Genes: acl-7

20. Acyl-CoA:1-acyl-sn-glycero-3-phosphoethanolamine O-acyltransferase
   N Ribosylnicotinamide [cytosol] + acg3pe [cytosol] <=> CO2 [nucleus] + Procollagen L-lysine [cytosol]
   Genes: mboa-6 or (mboa-3 or mboa-4 or mboa-5)

21. S-Adenosyl-L-methionine:methylethanolamine-phosphate N-methyltransferase
   2 amehl [extracellular space] + mesald [cytosol] => 3alpha,7alpha,12alpha-Trihydroxy-5beta-cholestanoyl-CoA(S) [cytosol] + 2 Guanine [mitochondrion] + 2 ag3pc [cytosol]
   Genes: pmt-2

22. ethanolamine-phosphate phosphate-lyase (deaminating) (acetaldehyde-forming)
   h_i + Ethanolamine => Protein N6,N6-dimethyl-L-lysine + phenanthrene + Acetaldehyde  (cytosol)
   Genes: T01B11.2

23. Phosphatidylcholine phosphatidohydrolase
   h_i [cytosol] + Adenosine 3',5'-bisphosphate [mitochondrion] => 5alpha-Cholesta-7,24-dien-3beta-ol [extracellular space] + Guanine [mitochondrion] + Orotidine 5'-phosphate [mitochondrion]
   Genes: pld-1 or (F09G2.8 or T05C3.6 or Y51A2D.13)

24. Acetyl-CoA:choline O-acetyltransferase
   5alpha-Cholesta-7,24-dien-3beta-ol [extracellular space] + Acetyl-CoA [cytosol] <=> Acetylcholine [cytosol] + CO2 [nucleus]
   Genes: cha-1

25. Acetylcholine aectylhydrolase
   Acetylcholine [cytosol] + h_i [cytosol] => 5alpha-Cholesta-7,24-dien-3beta-ol [extracellular space] + Guanine [mitochondrion] + Acetate [cytosol]
   Genes: ace-1 or ace-2 or ace-4

26. ATP:choline phosphotransferase
   5alpha-Cholesta-7,24-dien-3beta-ol [extracellular space] + L-Allo-threonine [cytosol] => 3alpha,7alpha,12alpha-Trihydroxy-5beta-cholestanoyl-CoA(S) [cytosol] + Guanine [mitochondrion] + Adenosylcobalamin [nucleus]
   Genes: (cka-1 or cka-2 or ckb-1 or ckb-2 or ckb-3) or ckb-4

27. phosphatidylserine synthase 1
   Adenosine 3',5'-bisphosphate [mitochondrion] + Selenide [nucleus] <=> 5alpha-Cholesta-7,24-dien-3beta-ol [extracellular space] + protSgerCmet [cytosol]
   Genes: pssy-1

28. acyl-CoA:1-acyl-sn-glycero-3-phosphoserine O-acyltransferase
   N Ribosylnicotinamide [cytosol] + acg3ps [cytosol] <=> CO2 [nucleus] + protSgerCmet [cytosol]
   Genes: mboa-6 or mboa-3 or mboa-4 or mboa-5

29. Phosphatidylcholine 2-acylhydrolase
   h_i [cytosol] + Adenosine 3',5'-bisphosphate [mitochondrion] => Guanine [mitochondrion] + rna_BAC [extracellular space] + Linoleic coenzyme A [cytosol]
   Genes: F47A4.5 or W07A8.2

30. Acyl-CoA:1-acyl-sn-glycero-3-phosphocholine O-acyltransferase
   N Ribosylnicotinamide [cytosol] + Linoleic coenzyme A [cytosol] <=> CO2 [nucleus] + Adenosine 3',5'-bisphosphate [mitochondrion]
   Genes: mboa-6

31. 1-Acyl-sn-glycero-3-phosphocholine acylhydrolase
   h_i [cytosol] + Linoleic coenzyme A [cytosol] => Glyceraldehyde 3-phosphate [nucleus] + Guanine [mitochondrion] + RNA [cytosol]
   Genes: (ZK370.4 or C27A7.5 or M05B5.4) or (C27A7.5 or ath-1)

32. sn-Glycero-3-phosphocholine glycerophosphohydrolase
   h_i [cytosol] + Glyceraldehyde 3-phosphate [nucleus] => 5alpha-Cholesta-7,24-dien-3beta-ol [extracellular space] + Glycerol [mitochondrion] + Guanine [mitochondrion]
   Genes: T12B3.3 or T22G5.1 or ZC155.4

33. Phosphatidylglycerophosphate phosphohydrolase
   h_i [cytosol] + peptido_BAC [extracellular space] => phenanthrene [cytosol] + peptido_BAC [cytosol]
   Genes: ND

34. K13510   lysophosphatidylcholine acyltransferase / lyso-PAF acetyltransferase [EC:2.3.1.23 2.3.1.67]; K13512   lysophospholipid acyltransferase [EC:2.3.1.23 2.3.1.-]; K13513   lysocardiolipin and lysophospholipid acyltransferase [EC:2.3.1.- 2.3.1.51]; K13514   lysophosphatidylglycerol acyltransferase 1 [EC:2.3.1.-]; K13519   lysophospholipid acyltransferase [EC:2.3.1.51 2.3.1.23 2.3.1.-]
   N Ribosylnicotinamide [cytosol] + Linoleic coenzyme A [mitochondrion] <=> CO2 [nucleus] + peptido_BAC [cytosol]
   Genes: acl-8 or acl-9 or bus-18 or acl-14 or acl-13

35. sn-Glycerol-3-phosphate:NAD+ 2-oxidoreductase
   Dihydroxyacetone phosphate [extracellular space] + L-Gulono-1,4-lactone [cytosol] + Naclys [cytosol] <=> glyc_R [cytosol] + Sodium [cytosol]
   Genes: gpdh-2

36. Phsophatidyl-L-serine carboxy-lyase
   L-Gulono-1,4-lactone [cytosol] + Propenoyl-CoA [mitochondrion] => CO2 [extracellular space] + pcrn [cytosol]
   Genes: psd-1

Genes: paf-2, paf-1, gpdh-1, gpdh-2, acl-7, pld-1, F09G2.8, T05C3.6, Y51A2D.13, F47A4.5, W07A8.2, mboa-6, ZK370.4, C27A7.5, M05B5.4, ath-1, T12B3.3, T22G5.1, ZC155.4, cha-1, ace-1, ace-2, ace-4, cka-1, cka-2, ckb-1, ckb-2, ckb-3, ckb-4, F28A10.10, pcyt-1, F54D7.2, cept-2, psd-1, pssy-1, mboa-3, mboa-4, mboa-5, C39D10.3, Y37E3.11, ckc-1, cdgs-1, pgs-1, crls-1, acl-8, acl-9, bus-18, acl-14, acl-13, pmt-1, pmt-2, ND, T25G3.4, Y50E8A.6, T01B11.2

Subsystem: Glycerophospholipid metabolism